# Oxidative phosphorylation - Plantactinospora sp. BC1
KEGG pathway plab00190
Organism: Plantactinospora sp. BC1 (Prokaryotes > Bacteria > Actinomycetota > Plantactinospora)
Genes are placed on KEGG's reference pathway by orthology. The organism may not use every step.
Class: Metabolism > Energy metabolism

Reactions
- Succinate + Quinone => Fumarate + Hydroquinone. Quinone + Succinate <=> Hydroquinone + Fumarate (R02164, EC 1.3.5.1). Catalysed by succinate dehydrogenase flavoprotein subunit: C6361_29285, C6361_35520; succinate dehydrogenase iron-sulfur subunit: C6361_29280, C6361_35515; succinate dehydrogenase cytochrome b subunit: C6361_29290.
- Ubiquinone + NADH + H+ => Ubiquinol + NAD+. Ubiquinone + NADH + H+ + 4 H+ <=> Ubiquinol + NAD+ + 4 H+ (R11945, EC 7.1.1.2). Catalysed by NADH-quinone oxidoreductase subunit A: C6361_11870, C6361_18880; NADH-quinone oxidoreductase subunit B: C6361_18885, C6361_26900; NADH-quinone oxidoreductase subunit C: C6361_18890, C6361_26880; NADH-quinone oxidoreductase subunit D: C6361_10230, C6361_18895; NADH-quinone oxidoreductase subunit E: C6361_18900; NADH-quinone oxidoreductase subunit F: C6361_18905; NADH-quinone oxidoreductase subunit G: C6361_18910; NADH-quinone oxidoreductase subunit H: C6361_18915, C6361_26875; NADH-quinone oxidoreductase subunit I: C6361_18920, C6361_26860; NADH-quinone oxidoreductase subunit J: C6361_18925, C6361_26855; NADH-quinone oxidoreductase subunit K: C6361_18930, C6361_26850; NADH-quinone oxidoreductase subunit L: C6361_18935, C6361_26845; NADH-quinone oxidoreductase subunit M: C6361_18940, C6361_26840; NADH-quinone oxidoreductase subunit N: C6361_18945, C6361_26835.

Other genes on the map
- C6361_02365: FAD-dependent oxidoreductase [K03885; EC 1.6.5.9]
- C6361_14660: oxidoreductase [K03885; EC 1.6.5.9]
- C6361_20125: NADH dehydrogenase FAD-containing subunit [K03885; EC 1.6.5.9]
- C6361_34980: (2Fe-2S)-binding protein [K03890; EC 7.1.1.8]
- C6361_34985: cytochrome b [K03891; EC 7.1.1.8]
- C6361_34975: cytochrome C [K03889; EC 7.1.1.8]
- C6361_24600: protoheme IX farnesyltransferase [K02257; EC 2.5.1.141]
- C6361_34995: cytochrome C oxidase subunit IV [K27109; EC 7.1.1.9]
- C6361_34970: cytochrome B [K02276; EC 7.1.1.9]
- ctaD (C6361_01210): cytochrome c oxidase subunit I [K02274; EC 7.1.1.9]
- ctaD (C6361_02340): cytochrome c oxidase subunit I [K02274; EC 7.1.1.9]
- ctaD (C6361_02580): cytochrome c oxidase subunit I [K02274; EC 7.1.1.9]
- ctaD (C6361_13130): cytochrome c oxidase subunit I [K02274; EC 7.1.1.9]
- coxB (C6361_35000): cytochrome c oxidase subunit II [K02275; EC 7.1.1.9]
- C6361_24615: cytochrome B [K02259; EC 1.17.99.9]
- C6361_03635: cytochrome ubiquinol oxidase subunit I [K00425; EC 7.1.1.7]
- cydB (C6361_03640): cytochrome d ubiquinol oxidase subunit II [K00426; EC 7.1.1.7]
- C6361_22300: glycosyl hydrolase [K08738]
- C6361_32700: PKD domain-containing protein [K08738]
- C6361_36075: glycosyl hydrolase [K08738]
- C6361_20650: F0F1 ATP synthase subunit alpha [K02111; EC 7.1.2.2, 7.2.2.1]
- atpD (C6361_20660): F0F1 ATP synthase subunit beta [K02112; EC 7.1.2.2, 7.2.2.1]
- C6361_20655: F0F1 ATP synthase subunit gamma [K02115]
- C6361_20645: F0F1 ATP synthase subunit delta [K02113]
- C6361_20675: F0F1 ATP synthase subunit epsilon [K02114]
- atpB (C6361_20630): ATP synthase F0 subunit A [K02108]
- C6361_20640: F0F1 ATP synthase subunit B [K02109]
- C6361_20635: F0F1 ATP synthase subunit C [K02110]
- C6361_10045: inorganic pyrophosphatase [K01507; EC 3.6.1.1]
- C6361_25220: RNA degradosome polyphosphate kinase [K00937; EC 2.7.4.1]

Modules complete in this genome
- NADH:quinone oxidoreductase, prokaryotes (M00144)
- Cytochrome bc1 complex respiratory unit (M00151)
- Cytochrome c oxidase, prokaryotes (M00155)
- F-type ATPase, prokaryotes and chloroplasts (M00157)
